One subsystem of 1386968.3 (emmamglass/Bacterial_Pathogens_GENRE_Database), a genome-scale metabolic model of Francisella tularensis subsp. novicida PA10-7858: 28 reactions and 26 genes.
The model file names no subsystems; reactions are grouped by the subsystem or pathway that their identifiers have in BiGG, VMH, KEGG or MetaCyc, so a group may be only a fragment of its pathway.
The model names genes by KEGG entries, such as clb:Clo1100_3655. These are probably homologs, not this organism's own genes.

1. rxn11665
   Mg-Protoporphyrin IX 13-monomethyl ester + H2O + A <-> 13(1)-Hydroxy-Mg-protoporphyrin IX 13-monomethyl ester + AH2  (cytosol)
   Genes: clb:Clo1100_3655 or dti:Desti_0268 or rva:Rvan_2078

2. rxn11666
   13(1)-Hydroxy-Mg-protoporphyrin IX 13-monomethyl ester + A <-> 13(1)-Oxo-Mg-protoporphyrin IX 13-monomethyl ester + AH2  (cytosol)
   Genes: clb:Clo1100_3655 or dti:Desti_0268 or rva:Rvan_2078

3. rxn11667
   13(1)-Oxo-Mg-protoporphyrin IX 13-monomethyl ester + A <-> Divinylprotochlorophyllide + AH2  (cytosol)
   Genes: clb:Clo1100_3655 or dti:Desti_0268 or rva:Rvan_2078

4. rxn11593
   CoproporphyrinogenIII + 3 A <-> Coproporphyrin III + 3 AH2  (cytosol)
   Genes: paa:Paes_1934

5. S-Adenosyl-L-Methionine:Cobalt-Precorrin-5B (C1)-Methyltransferase, EC 2.1.1.195
   Cobalt-precorrin 5B + S-Adenosyl-L-methionine <-> Cobalt-precorrin 6 + S-Adenosyl-homocysteine + H+  (cytosol)
   Genes: pth:PTH_0951 or fpr:FP2_02770

6. S-Adenosyl-L-methionine:precorrin-3B C17-methyltransferase, EC 2.1.1.131
   Precorrin 3B + S-Adenosyl-L-methionine <-> Precorrin 4 + S-Adenosyl-homocysteine + 2 H+  (cytosol)
   Genes: fva:FV113G1_14560

7. precorrin-3B C17-methyltransferase, EC 2.1.1.131
   Cobalt-precorrin 3 + S-Adenosyl-L-methionine <-> Cobalt-precorrin 4 + S-Adenosyl-homocysteine + H+  (cytosol)
   Genes: fva:FV113G1_14560

8. Precorrin 5 <=> Precorrin 6X, EC 2.1.1.152
   Precorrin 5 + H2O + S-Adenosyl-L-methionine <-> Precorrin 6A + S-Adenosyl-homocysteine + Acetate + 2 H+  (cytosol)
   Genes: mbry:B1812_16085

9. ATP:cobinamide Cobeta-adenosyltransferase, EC 2.5.1.17
   Cobinamide + ATP <-> Triphosphate + Adenosyl cobinamide  (cytosol)
   Genes: hau:Haur_1060

10. ATP:cob(I)yrinic acid-a,c-diamide Cobeta-adenosyltransferase, EC 2.5.1.17
   Cob(I)yrinate diamide + ATP <-> Adenosyl cobyrinate diamide + Triphosphate  (cytosol)
   Genes: hau:Haur_1060

11. Atp:Cob(I)Alamin Co-Beta-Adenosyltransferase, EC 2.5.1.17
   Cbl + ATP <-> Calomide + Triphosphate  (cytosol)
   Genes: hau:Haur_1060

12. Ferroxidase, Iron Ii:Oxygen Oxidoreductase, EC 1.16.3.1
   4 Fe2+ + O2 + 4 H+ <-> 4 fe3 + 2 H2O  (cytosol)
   Genes: ftu:FTT_1441 or opr:Ocepr_1968

13. Anaerobic Cobalt Chelatase, EC 4.99.1.3
   Co2+ + Sirohydrochlorin <-> Cobalt-precorrin 2 + 2 H+  (cytosol)
   Genes: kal:KALB_1452

14. RXN-10642, EC 4.1.1.37
   UroporphyrinogenI + 4 H+ -> CoproporphyrinogenI + 4 CO2  (cytosol)
   Genes: ftu:FTT_0047

15. chlorophyll-a magnesium-lyase (pheophytin-a-forming)
   H+ + Chlorophyll a <-> Pheophytins + Mg  (cytosol)

16. Magnesium-protoporphyrin IX chelatase, EC 6.6.1.1
   Mg + H2O + ATP + Protoporphyrin <-> Mg-protoporphyrin IX + ADP + Phosphate + 3 H+  (cytosol)
   Genes: mka:MK0192 or sta:STHERM_c13550

17. Glutamate--Trna Ligase, EC 6.1.1.17, 6.1.1.24
   L-Glutamate + tRNA-Glu + ATP <-> L-Glutamyl-tRNA-Glu + PPi + AMP + H+  (cytosol)
   Genes: ftw:FTW_1778

18. L-Glutamate-Semialdehyde: Nadp+ Oxidoreductase(L-Glutamyl-Trna(Glu)-Forming), EC 1.2.1.70
   NADPH + H+ + L-Glutamyl-tRNA-Glu <-> NADP + L-Glutamate1-semialdehyde + tRNA-Glu  (cytosol)
   Genes: ftd:AS84_952

19. (S)-4-Amino-5-oxopentanoate 4,5-aminomutase, EC 5.4.3.8
   L-Glutamate1-semialdehyde <-> 5-Aminolevulinate  (cytosol)
   Genes: nah:F5544_08375 or ftd:AS84_1735

20. 5-Aminolevulinate hydro-lyase(adding 5-aminolevulinate and, EC 4.2.1.24
   2 5-Aminolevulinate -> Porphobilinogen + 2 H2O + H+  (cytosol)
   Genes: ftn:FTN_0553

21. (4-[2-carboxyethyl]-3-[carboxymethyl]pyrrol-2-yl)methyltransferase (hydrolysing), EC 2.5.1.61, 4.3.1.8
   H2O + 4 Porphobilinogen -> 4 NH3 + Hydroxymethylbilane  (cytosol)
   Genes: fcf:FNFX1_0129

22. Hydroxymethylbilane hydro-lyase(cyclizing), EC 4.2.1.75
   Hydroxymethylbilane <-> UroporphyrinogenIII + H2O  (cytosol)
   Genes: fcf:FNFX1_1408

23. Uroporphyrinogen Iii Decarboxylase, EC 4.1.1.37
   4 H+ + UroporphyrinogenIII -> 4 CO2 + CoproporphyrinogenIII  (cytosol)
   Genes: ftu:FTT_0047

24. Coproporphyrinogen-Iii:S-Adenosyl-L-Methionine Oxidoreductase(Decarboxylating), EC 1.3.98.3, 1.3.99.22
   2 S-Adenosyl-L-methionine + CoproporphyrinogenIII <-> 2 CO2 + 2 L-Methionine + ProtoporphyrinogenIX + 2 5'-Deoxyadenosine  (cytosol)
   Genes: cazo:G3A45_02800

25. Protoporphyrinogen Oxidase (Ppox), EC 1.3.3.4
   2 ProtoporphyrinogenIX + 3 O2 <-> 2 Protoporphyrin + 6 H2O  (cytosol)
   Genes: paa:Paes_1934

26. FCLT, EC 4.99.1.1
   Protoporphyrin + Fe2+ <-> Heme + 2 H+  (cytosol)
   Genes: ftn:FTN_1120

27. Heme O Biosynthesis, EC 2.5.1.-
   Heme + H2O + Farnesyldiphosphate <-> hemeO + PPi + H+  (cytosol)
   Genes: ftd:AS84_511

28. Coproporphyrinogen Iii Oxidase, EC 1.3.3.3
   O2 + 2 H+ + CoproporphyrinogenIII -> 2 H2O + 2 CO2 + ProtoporphyrinogenIX  (cytosol)
   Genes: fcf:FNFX1_0987

Genes: clb:Clo1100_3655, dti:Desti_0268, rva:Rvan_2078, ftw:FTW_1778, nah:F5544_08375, ftd:AS84_1735, fcf:FNFX1_1408, ftn:FTN_0553, paa:Paes_1934, pth:PTH_0951, fpr:FP2_02770, ftd:AS84_511, fva:FV113G1_14560, mbry:B1812_16085, mka:MK0192, sta:STHERM_c13550, hau:Haur_1060, ftu:FTT_1441, opr:Ocepr_1968, kal:KALB_1452, cazo:G3A45_02800, ftd:AS84_952, fcf:FNFX1_0987, fcf:FNFX1_0129, ftu:FTT_0047, ftn:FTN_1120

Subsystem: Porphyrin and chlorophyll metabolism